A KEGG organism pathway
Organism: Rhodococcus sp. W8901 (Prokaryotes > Bacteria > Actinomycetota > Rhodococcus)
Projected from a reference pathway through KEGG orthologs, so not all of it need apply to this organism.
Only part of this genome's gene assignments is listed here.

## Reactions
- Propenoyl-CoA <=> 3-Hydroxypropionyl-CoA. 3-Hydroxypropionyl-CoA <=> Propenoyl-CoA + H2O (R03045, EC 4.2.1.17). Catalysed by enoyl-CoA hydratase: HUN07_18405; 3-hydroxyacyl-CoA dehydrogenase / enoyl-CoA hydratase / 3-hydroxybutyryl-CoA epimerase: HUN07_02520.
- 3-Oxopropanoate => Acetyl-CoA. 3-Oxopropanoate + CoA + NAD+ <=> Acetyl-CoA + CO2 + NADH + H+ (R00705, EC 1.2.1.18, 1.2.1.27). Catalysed by malonate-semialdehyde dehydrogenase (acetylating) / methylmalonate-semialdehyde dehydrogenase: HUN07_03795.
- 3-Oxopropanoate => Acetyl-CoA. 3-Oxopropanoate + CoA + NADP+ <=> Acetyl-CoA + CO2 + NADPH + H+ (R00706, EC 1.2.1.18). Catalysed by malonate-semialdehyde dehydrogenase (acetylating) / methylmalonate-semialdehyde dehydrogenase: HUN07_03795.
- Propanoyl-CoA => (S)-Methylmalonyl-CoA. ATP + Propanoyl-CoA + HCO3- <=> ADP + Orthophosphate + (S)-Methylmalonyl-CoA (R01859, EC 6.4.1.3). Catalysed by acyl-CoA carboxylase epsilon subunit: HUN07_19450.
- (R)-Methylmalonyl-CoA <=> Succinyl-CoA (R00833, EC 5.4.99.2). Catalysed by methylmalonyl-CoA mutase: mutA (HUN07_12790), scpA (HUN07_12795).
- (2S,3R)-3-Hydroxybutane-1,2,3-tricarboxylate <=> Succinate. (2S,3R)-3-Hydroxybutane-1,2,3-tricarboxylate <=> Pyruvate + Succinate (R00409, EC 4.1.3.30). Catalysed by isocitrate/methylisocitrate lyase: aceA (HUN07_21820).
- Propanoyl phosphate <=> Propanoyl-CoA. Propanoyl-CoA + Orthophosphate <=> Propanoyl phosphate + CoA (R00921, EC 2.3.1.8). Catalysed by phosphate acetyltransferase: pta (HUN07_22285).
- Thiamin diphosphate + 2-Oxobutanoate => 2-(alpha-Hydroxypropyl)thiamine diphosphate. 2-Oxobutanoate + Thiamin diphosphate <=> 2-(alpha-Hydroxypropyl)thiamine diphosphate + CO2 (R10996, EC 1.2.4.4). Catalysed by 2-oxoisovalerate dehydrogenase E1 component subunit alpha: pdhA (HUN07_09835).
- 2-(alpha-Hydroxypropyl)thiamine diphosphate + Enzyme N6-(lipoyl)lysine <=> Enzyme N6-(S-propyldihydrolipoyl)lysine + Thiamin diphosphate (R10997, EC 1.2.4.4). Catalysed by 2-oxoisovalerate dehydrogenase E1 component subunit alpha: pdhA.
- Enzyme N6-(dihydrolipoyl)lysine => Enzyme N6-(lipoyl)lysine. Enzyme N6-(dihydrolipoyl)lysine + NAD+ <=> Enzyme N6-(lipoyl)lysine + NADH + H+ (R07618, EC 1.8.1.4). Catalysed by dihydrolipoyl dehydrogenase: lpdA (HUN07_21965).
- beta-Alanine <=> 3-Oxopropanoate. beta-Alanine + 2-Oxoglutarate <=> 3-Oxopropanoate + L-Glutamate (R00908, EC 2.6.1.19). Catalysed by 4-aminobutyrate aminotransferase / (S)-3-amino-2-methylpropionate transaminase / 5-aminovalerate transaminase: HUN07_02135.
- (S)-Methylmalonate semialdehyde => Propanoyl-CoA. (S)-Methylmalonate semialdehyde + CoA + NAD+ <=> Propanoyl-CoA + CO2 + NADH + H+ (R00935, EC 1.2.1.27). Catalysed by malonate-semialdehyde dehydrogenase (acetylating) / methylmalonate-semialdehyde dehydrogenase: HUN07_03795.
- Succinate <=> Succinyl-CoA. ATP + Succinate + CoA <=> ADP + Orthophosphate + Succinyl-CoA (R00405, EC 6.2.1.5). Catalysed by succinyl-CoA synthetase alpha subunit: sucD (HUN07_07025); succinyl-CoA synthetase beta subunit: sucC (HUN07_07020).

The pathway described above: Propanoate metabolism - Rhodococcus sp. W8901
KEGG pathway rhwq00640
Class: Metabolism > Carbohydrate metabolism
